L-threonine degradation II in Enterobacter hormaechei
Subsystem of Enterobacter-Hormaechei (paromita98/RECONSTRUCTION-OF-GENOME-SCALE-METABOLIC-MODEL), a genome-scale metabolic model of Enterobacter hormaechei. It holds 3 reactions and 2 genes.

1. Acetyl-CoA:glycine C-acetyltransferase (rxn00273_c0), EC 2.3.1.29
   Acetyl-CoA + Glycine <-> CoA + 2-Amino-acetoacetate  (cytosol)
   Genes: NZ_CP035385_1_147260_148369

2. Acetyl-CoA:glycine C-acetyltransferase (rxn00274_c0), EC 2.3.1.29
   Acetyl-CoA + Glycine <-> CoA + L-2-Amino-acetoacetate  (cytosol)
   Genes: NZ_CP035385_1_147260_148369

3. L-Threonine:NAD+ oxidoreductase (rxn01068_c0), EC 1.1.1.103
   NAD + L-Threonine -> H+ + NADH + L-2-Amino-acetoacetate  (cytosol)
   Genes: NZ_CP035385_1_148385_149407